aromatic biogenic amine degradation (bacteria) in an organism or community that the file does not name
Subsystem of filtered-Reactions.tbl (DriesClose/Validation-PaRMMoSaHN), a genome-scale metabolic model of an organism or community that the file does not name. It holds 23 reactions and 2 genes.

1. 2,5-dioxopentanoate:NADP+ 5-oxidoreductase, EC 1.2.1.3, 1.1.1.70
   H2O + NADP + 2,5-Dioxopentanoate <=> 2 H+ + 2-Oxoglutarate + NADPH  (cytosol)
   Genes: BCPNCO_18690 or BCPNCO_19415

2. Acetaldehyde:NAD+ oxidoreductase, EC 1.2.1.3, 1.1.1.70
   H2O + NAD + Acetaldehyde => 2 H+ + NADH + Acetate  (cytosol)
   Genes: BCPNCO_18690 or BCPNCO_19415

3. 3-aminopropanal:NAD+ oxidoreductase, EC 1.2.1.3, 1.1.1.70
   2 H+ + NADH + beta-Alanine <=> H2O + NAD + 3-Aminopropanal  (cytosol)
   Genes: BCPNCO_18690 or BCPNCO_19415

4. D-Glyceraldehyde:NAD+ oxidoreductase, EC 1.2.1.3, 1.1.1.70
   H2O + NAD + D-Glyceraldehyde => 2 H+ + NADH + Glycerate  (cytosol)
   Genes: BCPNCO_18690 or BCPNCO_19415

5. 4-Aminobutyraldehyde:NAD+ oxidoreductase, EC 1.2.1.3, 1.1.1.70
   H2O + NADP + 4-Aminobutanal => 2 H+ + NADPH + GABA  (cytosol)
   Genes: BCPNCO_18690 or BCPNCO_19415

6. 4-aminobutanal:NAD+ 1-oxidoreductase, EC 1.2.1.3, 1.1.1.70
   H2O + NAD + 4-Aminobutanal => 2 H+ + NADH + GABA  (cytosol)
   Genes: BCPNCO_18690 or BCPNCO_19415

7. Indole-3-acetaldehyde:NAD+ oxidoreductase, EC 1.2.1.3, 1.1.1.70
   H2O + NAD + Indoleacetaldehyde <=> 2 H+ + NADH + Indoleacetate  (cytosol)
   Genes: BCPNCO_18690 or BCPNCO_19415

8. 4-Hydroxyphenylacetaldehyde:NAD+ oxidoreductase, EC 1.2.1.29
   H2O + NAD + 4-Hydroxyphenylacetaldehyde <=> 2 H+ + NADH + 4-Hydroxyphenylacetate  (cytosol)
   Genes: BCPNCO_18690

9. 2-Propyn-1-al:NAD+ oxidoreductase, EC 1.2.1.3, 1.1.1.70
   H2O + NAD + 2-Propyn-1-al <=> 2 H+ + NADH + Propynoate  (cytosol)
   Genes: BCPNCO_18690 or BCPNCO_19415

10. D-Glucuronolactone:NAD+ oxidoreductase, EC 1.2.1.3, 1.1.1.70
   2 H2O + NAD + Glucurone => 3 H+ + NADH + D-Glucarate  (cytosol)
   Genes: BCPNCO_18690 or BCPNCO_19415

11. 4-Trimethylammoniobutanal:NAD+ 1-oxidoreductase, EC 1.2.1.3, 1.1.1.70
   H2O + NAD + 4-Trimethylammoniobutanal <=> 2 H+ + NADH + gamma-butyrobetaine  (cytosol)
   Genes: BCPNCO_18690 or BCPNCO_19415

12. 3,4-Dihydroxyphenylacetaldehyde:NAD+ oxidoreductase, EC 1.2.1.3, 1.1.1.70
   H2O + NAD + Protocatechuatealdehyde <=> 2 H+ + NADH + Homoprotocatechuate  (cytosol)
   Genes: BCPNCO_18690 or BCPNCO_19415

13. (S)-Methylmalonate semialdehyde:NAD+ oxidoreductase, EC 1.2.1.3, 1.1.1.70
   H2O + NAD + 3-Oxo-2-methylpropanoate <=> 2 H+ + NADH + Methylmalonate  (cytosol)
   Genes: BCPNCO_18690 or BCPNCO_19415

14. Imidazole acetaldehyde:NAD+ oxidoreductase, EC 1.2.1.3, 1.1.1.70
   H2O + NAD + Imidazole acetaldehyde <=> 2 H+ + NADH + 4-Imidazoleacetate  (cytosol)
   Genes: BCPNCO_18690 or BCPNCO_19415

15. 3alpha,7alpha-Dihydroxy-5beta-cholestan-26-al:NAD+ oxidoreductase, EC 1.2.1.3, 1.1.1.70
   H2O + NAD + 3alpha,7alpha-Dihydroxy-5beta-cholestan-26-al <=> 2 H+ + NADH + 3alpha,7alpha-Dihydroxy-5beta-cholestanate  (cytosol)
   Genes: BCPNCO_18690 or BCPNCO_19415

16. 3,4-Dihydroxymandelaldehyde:NAD+ oxidoreductase, EC 1.2.1.3, 1.1.1.70
   H2O + NAD + 3,4-Dihydroxymandelaldehyde <=> 2 H+ + NADH + Dihydroxymandelic acid  (cytosol)
   Genes: BCPNCO_18690 or BCPNCO_19415

17. 3-Methoxy-4-hydroxyphenylglycolaldehyde:NAD+ oxidoreductase, EC 1.2.1.3, 1.1.1.70
   H2O + NAD + 3-Methoxy-4-hydroxyphenylglycolaldehyde <=> 2 H+ + NADH + Vanillylmandelic acid  (cytosol)
   Genes: BCPNCO_18690 or BCPNCO_19415

18. 5-Hydroxyindoleacetaldehyde:NAD+ oxidoreductase, EC 1.2.1.3, 1.1.1.70
   H2O + NAD + 5-Hydroxyindoleacetaldehyde <=> 2 H+ + NADH + 5-Hydroxyindoleacetate  (cytosol)
   Genes: BCPNCO_18690 or BCPNCO_19415

19. N4-Acetylaminobutanal:NAD+ oxidoreductase, EC 1.2.1.3, 1.1.1.70
   H2O + NAD + N4-Acetylaminobutanal <=> 2 H+ + NADH + 4-Acetamidobutanoate  (cytosol)
   Genes: BCPNCO_18690 or BCPNCO_19415

20. Chloroacetaldehyde:NAD+ oxidoreductase, EC 1.2.1.3, 1.1.1.70
   H2O + NAD + 2-Chloroethanal <=> 2 H+ + NADH + Chloroacetic acid  (cytosol)
   Genes: BCPNCO_18690 or BCPNCO_19415

21. Aldehyde:NAD+ oxidoreductase, EC 1.2.1.3, 1.1.1.70
   H2O + NAD + Perillaldehyde <=> 2 H+ + NADH + Perillic acid  (cytosol)
   Genes: BCPNCO_18690 or BCPNCO_19415

22. 1-octanal dehydrogenase (NAD+), EC 1.2.1.3, 1.1.1.70
   H2O + NAD + octanal <=> 2 H+ + NADH + octanoate  (cytosol)
   Genes: BCPNCO_18690 or BCPNCO_19415

23. 3-Butyn-1-al:NAD+ oxidoreductase, EC 1.2.1.3, 1.1.1.70
   H2O + NAD + 3-Butyn-1-al <=> 2 H+ + NADH + 3-Butynoate  (cytosol)
   Genes: BCPNCO_18690 or BCPNCO_19415

Genes: BCPNCO_18690, BCPNCO_19415